output-no-genes (NIB-SI/skm-pss-adapters): Transport
Organism: an organism or community that the file does not name
49 reactions.
The model file names no subsystems; reactions are grouped by the subsystem or pathway that their identifiers have in BiGG, VMH, KEGG or MetaCyc, so a group may be only a fragment of its pathway.

- WRKY30[AT5G24110] [cytoplasm] + WRKY53[AT4G23810] [nucleus] => WRKY30|WRKY53 [cytoplasm]. rx00125, no gene assigned.
- WRKY57[AT1G69310] [nucleus] + JAZ[AT1G17380,AT1G19180,AT1G30135,AT1G48500,AT1G70700,AT1G72450,AT1G74950,AT2G34600,AT3G17860,AT3G43440,AT5G13220,AT5G20900] [nucleus] => JAZ|WRKY57 [cytoplasm]. rx00128, no gene assigned.
- Cu2+ [cytoplasm] => Cu2+ [endoplasmic reticulum]. rx00004, no gene assigned.
- AUX/IAA[AT1G04100,AT1G04240,AT1G04250,AT1G04550,AT1G15050,AT1G15580,AT1G51950,AT1G52830,AT1G80390,AT2G01200,AT2G22670,AT2G33310,AT2G46990,AT3G04730,AT3G15540,AT3G16500,AT3G17600,AT3G23030,AT3G23050,AT3G62100,AT4G14550,AT4G14560,AT4G28640,AT4G29080,AT4G32280,AT5G25890,AT5G43700,AT5G57420,AT5G65670] [nucleus] + WRKY57[AT1G69310] [nucleus] => AUX/IAA|WRKY57 [cytoplasm]. rx00130, no gene assigned.
- OPDA [chloroplast] => OPDA [peroxisome]. rx00031, no gene assigned.
- JA [peroxisome] => JA [cytoplasm]. rx00039, no gene assigned.
- NPR1[AT1G64280] [cytoplasm] => NPR1[AT1G64280] [nucleus]. rx00097, no gene assigned. SnRK2.8 phosphorylates NPR1 during SAR. The SnRK2.8-mediated phosphorylation of NPR1 is necessary for its nuclear import.
- NPR1[AT1G64280] [nucleus] + WRKY6,18[AT4G31800] [cytoplasm] => NPR1|WRKY18 [cytoplasm]. rx00500, no gene assigned. The Interaction between NPR1 and WRKY18 Is Enhanced by SA
- CDK[AT5G63610] [nucleus] + NPR1[AT1G64280] [nucleus] => CDK|NPR1 [cytoplasm]. rx00501, no gene assigned. SA Promotes the Interaction between NPR1 and CDK8
- SCF [cytoplasm] + COI1[AT2G39940] [nucleus] + JA-Ile [cytoplasm] => COI1|JA-Ile|SCF [cytoplasm]. rx00043, no gene assigned.
- CA-CoA [peroxisome] => BD [cytoplasm]. rx00539, no gene assigned. Chy1 exhibits cinnamoyl-CoA hydrolase activity
- SCF [cytoplasm] + GID[AT3G05120,AT3G63010,AT4G24210,AT5G27320,LOC OS02G36974,LOC OS05G33730] [nucleus] => GID|SCF [cytoplasm]. rx00295, no gene assigned.
- EDS1[AT3G48090] [cytoplasm] => EDS1[AT3G48090] [nucleus]. rx00523, no gene assigned. PMID 20617163. [...] EDS1 is capable of nuclear transport receptor (CRM1/XPO1)-mediated shuttling between the cytoplasm and nucleus through the nuclear pores. It is therefore likely that cytoplasmic and nuclear EDS1 pools communicate through the nuclear pores to coordinate resistance and cell death programs.
- EIJP1[AT2G24860] [chloroplast] => EIJP1[AT2G24860] [cytoplasm]. rx00456, no gene assigned. Upon pathogen infection, EIJ1 relocalized from the chloroplast to the cytoplasm, where it interacted with EDS1, thereby restricting pathogen-triggered trafficking of EDS1 to the nucleus and compromising resistance at an early infection stage. [...] When plants are invaded by pathogens, EIJ1 is rapidly released from the chloroplast into the cytoplasm where it interacts with EDS1.
- LSD1[AT4G20380] [cytoplasm] + CAT[AT1G20620,AT1G20630,AT4G35090,SOTUB12G027890.1.1] [peroxisome] => CAT|LSD1 [cytoplasm]. rx00310, no gene assigned.
- AHP[AT1G03430,AT1G80100,AT3G16360,AT3G21510,AT3G29350,AT5G39340] [cytoplasm] => AHP[AT1G03430,AT1G80100,AT3G16360,AT3G21510,AT3G29350,AT5G39340] [nucleus]. rx00527, no gene assigned. Our results indicate that overall AHP subcellular localization is consistently nucleo-cytoplasmic and is not regulated by cytokinin. Interestingly, our data suggest the localization of the AHP proteins appears to be regulated by an unknown active transport mechanism.
- MYC2[AT1G32640] [nucleus] + PYL[AT1G01360,AT2G40330] [cytoplasm] => MYC|PYL [nucleus]. rx00459, no gene assigned. PYL6 and MYC2 interact in yeast two hybrid assays and the interaction is enhanced in the presence of ABA. PYL6 and MYC2 interact in planta based on bimolecular fluorescence complementation and co-immunoprecipitation of the proteins
- SA [cytoplasm] => SAG [vacuole]. rx00086, no gene assigned.
- OPDA [chloroplast] => OPDA [cytoplasm]. rx00396, no gene assigned. While OPDA addition led to a sixfold increase in gating frequency on average, no significant change in gating frequency or any other determined channel characteristics was observed after addition of ethanol or JA (Fig. 6G)." (describing translocation of OPDA via JASSY)
- 3O3PP-CoA [peroxisome] => BA-CoA [cytoplasm]. rx00535, no gene assigned. We have shown that the accumulation of BGs and HBACs in seeds depends on CTS, AIM1, and KAT2, which mediate the transport into peroxisomes of CA and its subsequent oxidation and thiolysis. | In this study, we describe the identification and characterization of a petunia 3-ketoacyl-CoA thiolase (PhKAT1), which plays an important role in the β-oxidative pathway leading to the production of benzoyl-CoA from 3-oxo-3-phenylpropionyl-CoA (benzoylacetyl-CoA).
- ETR[AT1G04310,AT1G66340,AT2G40940,AT3G04580,AT3G23150] [endoplasmic reticulum] + CTR[AT5G03730] [cytoplasm] => CTR|ETR [endoplasmic reticulum]. rx00006, no gene assigned.
- SCF [cytoplasm] + EBF[AT2G25490,AT5G25350] [nucleus] => EBF|SCF [cytoplasm]. rx00016, no gene assigned.
- CML|Ca2+ [cytoplasm] => CML|Ca2+ [nucleus]. rx00481, no gene assigned.
- ETR[AT1G04310,AT1G66340,AT2G40940,AT3G04580,AT3G23150] [endoplasmic reticulum] + CRT[AT1G08450,AT1G09210,AT1G56340] [cytoplasm] => CRT|ETR [cytoplasm]. rx00228, no gene assigned.
- LOX[AT1G17420,AT1G55020,AT1G67560,AT1G72520,AT3G22400,AT3G45140,SOTUB03G034620.1.1] [cytoplasm] => LOX[AT1G17420,AT1G55020,AT1G67560,AT1G72520,AT3G22400,AT3G45140,SOTUB03G034620.1.1] [chloroplast]. rx00486, no gene assigned.
- COI1[AT2G39940] [nucleus] + RBC[AT1G67090,AT5G38430,ATCG00490] [cytoplasm] => COI1|RBC [cytoplasm]. rx00232, no gene assigned.
- JAZ[AT1G17380,AT1G19180,AT1G30135,AT1G48500,AT1G70700,AT1G72450,AT1G74950,AT2G34600,AT3G17860,AT3G43440,AT5G13220,AT5G20900] [nucleus] + RBC[AT1G67090,AT5G38430,ATCG00490] [cytoplasm] => JAZ|RBC [cytoplasm]. rx00233, no gene assigned.
- CDK[AT5G63610] [nucleus] + RAP2-6[AT1G43160] [cytoplasm] => CDK|RAP2-6 [nucleus]. rx00726, no gene assigned. PMID 32619295. Moreover, CDK8-HA were immunoprecipitated by RAP2.6-GFP in Co-IP assays confirming the physical interaction between CDK8 and RAP2.6.
- ACS[AT1G01480,AT2G22810,AT3G49700,AT3G61510,AT4G08040,AT4G11280,AT4G26200,AT4G37770,AT5G65800] [cytoplasm] => ACS[AT1G01480,AT2G22810,AT3G49700,AT3G61510,AT4G08040,AT4G11280,AT4G26200,AT4G37770,AT5G65800] [endoplasmic reticulum]. rx00140, no gene assigned.
- EIN2[AT5G03280] [endoplasmic reticulum] => EIN2[AT5G03280] [nucleus]. rx00430, no gene assigned. These results indicate that EIN2 is a direct substrate of TOR kinase. TOR-mediated phosphorylation of EIN2 prevents its nuclear localization.
- Ca2+ [extracellular] => Ca2+ [cytoplasm]. rx00602, no gene assigned. PMID 32846426.
- Ca2+ [cytoplasm] => Ca2+ [vacuole]. rx00869, no gene assigned. CAX1/3-mediated vacuolar sequestration as a major mechanism for [Ca2+]cyt homeostasis in response to fluctuating external Ca2+ levels
- Ca2+ [cytoplasm] => Ca2+ [vacuole]. rx00870, no gene assigned. CAX1/3-mediated vacuolar sequestration as a major mechanism for [Ca2+]cyt homeostasis in response to fluctuating external Ca2+ levels
- Ca2+ [extracellular] => Ca2+ [cytoplasm]. rx00603, no gene assigned. PMID 35513717.
- ABA-GE [cytoplasm] => ABA [apoplast]. rx00749, no gene assigned. PMID 16990135. β-glucosidase homolog AtBG1 generates ABA from ABA-GE
- IDD14[AT1G68130] [nucleolus] + AREB/ABF[AT1G45249,AT1G49720,AT3G19290,AT4G34000] [nucleus] => ABF3|IDD14 [nucleolus]. rx00832, no gene assigned. IDD14 physically interacts with ABF family proteins
- BAK1[AT4G33430] [cytoplasm] + FLS2[AT5G46330] [cytoplasm] + flg22 [cytoplasm] => BAK1|FLS2|flg22 [extracellular]. rx00237, no gene assigned.
- WRKY33[AT2G38470] [nucleus] + MKS1[AT3G18690] [cytoplasm] => MKS1|WRKY33 [cytoplasm]. rx00242, no gene assigned.
- GID[AT3G05120,AT3G63010,AT4G24210,AT5G27320,LOC OS02G36974,LOC OS05G33730] [nucleus] + GA [cytoplasm] => GA|GID1 [cytoplasm]. rx00283, no gene assigned.
- DELLA[AT1G14920,AT1G66350,AT2G01570,AT3G03450,AT5G17490] [nucleus] + GA|GID1 [cytoplasm] => DELLA|GA|GID1 [cytoplasm]. rx00292, no gene assigned.
- ESP[AT1G54040] [cytoplasm] + WRKY53[AT4G23810] [nucleus] => ESP|WRKY53 [cytoplasm]. rx00122, no gene assigned.
- IsoChor [chloroplast] => IsoChor [cytoplasm]. rx00517, no gene assigned. ENHANCED DISEASE SUSCEPTIBILITY5, exports isochorismate from the plastid to the cytosol
- WRKY6,18[AT4G31800] [cytoplasm] + CDK[AT5G63610] [nucleus] => CDK|WRKY6,18 [cytoplasm]. rx00502, no gene assigned. Taken together, these data indicate that CDK8 interacts with WRKY6 and WRKY18.
- CA [cytoplasm] => CA [peroxisome]. rx00531, no gene assigned. Our results indicate that CA [trans-cinnamic acid] is also imported into peroxisomes via CTS
- MPK3,6[AT2G43790,AT3G45640] [cytoplasm] + EDS1|PAD4 [nucleus] => EDS1|MPK3|PAD4 [cytoplasm]. rx00090, no gene assigned.
- CDK[AT5G63610] [nucleus] + TGA2,5,6[AT3G12250,AT5G06950,AT5G06960] [nucleus] => CDK|TGA2,5,6 [cytoplasm]. rx00504, no gene assigned. We found that HA-CDK8 coimmunoprecipitated with TGA5-GFP and TGA7-GFP but not with the GFP control (Fig. 7B), confirming that TGA5 and TGA7 interact with CDK8 in planta.
- BA [peroxisome] => BA [cytoplasm]. rx00537 (EC 1.2.1.28), no gene assigned. Whether benzoyl-CoA is ultimately exported from the peroxisome or is acted upon by a thioesterase to produce BA for export is unknown, although it is generally argued that CoA esters are not exported, since this could deplete the peroxisomal pools of CoA
- Ca2+ [extracellular] => Ca2+ [cytoplasm]. rx00700, no gene assigned. PMID 22904147. The combination of various CNGC isoforms to encode specific types of Ca2+ channels could help assigning different Ca2+ signatures to disparate stimuli that all generate increases in cytoplasmic Ca2+
- ET [cytoplasm] + ETR[AT1G04310,AT1G66340,AT2G40940,AT3G04580,AT3G23150] [endoplasmic reticulum] => ET|ETR [cytoplasm]. rx00008, no gene assigned.